recon2 (opencobra/cobratoolbox): Transport, extracellular (part 7 of 9)
Organism: an organism or community that the file does not name
1472 reactions and 242 genes.

899. Amino Acid-Polyamine-Organocation (APC) TCDB:2.A.3.8.1 (r1628)
   L-leucine [cytosol] + L-tyrosine [extracellular space] <-> L-leucine [extracellular space] + L-tyrosine [cytosol]
   Genes: HGNC:11063

900. Amino Acid-Polyamine-Organocation (APC) TCDB:2.A.3.8.1 (r1642)
   L-leucine [extracellular space] + L-proline [cytosol] <-> L-leucine [cytosol] + L-proline [extracellular space]
   Genes: HGNC:11063

901. Amino Acid-Polyamine-Organocation (APC) TCDB:2.A.3.8.1 (r1645)
   L-leucine [extracellular space] + L-threonine [cytosol] <-> L-leucine [cytosol] + L-threonine [extracellular space]
   Genes: HGNC:11063

902. Y+LAT2 Utilized transport (r1725)
   L-leucine [cytosol] + sodium(1+) [extracellular space] + L-serine [extracellular space] -> L-leucine [extracellular space] + sodium(1+) [cytosol] + L-serine [cytosol]
   Genes: HGNC:11064

903. Y+LAT2 Utilized transport (r1810)
   L-leucine [extracellular space] + sodium(1+) [extracellular space] + L-serine [cytosol] -> L-leucine [cytosol] + sodium(1+) [cytosol] + L-serine [extracellular space]
   Genes: HGNC:11064

904. Y+LAT2 Utilized transport (r1740)
   L-leucine [cytosol] + L-methionine [extracellular space] + sodium(1+) [extracellular space] -> L-leucine [extracellular space] + L-methionine [cytosol] + sodium(1+) [cytosol]
   Genes: HGNC:11064

905. Y+LAT2 Utilized transport (r1811)
   L-leucine [extracellular space] + L-methionine [cytosol] + sodium(1+) [extracellular space] -> L-leucine [cytosol] + L-methionine [extracellular space] + sodium(1+) [cytosol]
   Genes: HGNC:11064

906. Y+LAT2 Utilized transport (r1755)
   L-leucine [cytosol] + sodium(1+) [extracellular space] + L-tryptophan [extracellular space] -> L-leucine [extracellular space] + sodium(1+) [cytosol] + L-tryptophan [cytosol]
   Genes: HGNC:11064

907. Y+LAT2 Utilized transport (r1812)
   L-leucine [extracellular space] + sodium(1+) [extracellular space] + L-tryptophan [cytosol] -> L-leucine [cytosol] + sodium(1+) [cytosol] + L-tryptophan [extracellular space]
   Genes: HGNC:11064

908. Y+LAT2 Utilized transport (r1770)
   L-leucine [cytosol] + sodium(1+) [extracellular space] + L-phenylalanine [extracellular space] -> L-leucine [extracellular space] + sodium(1+) [cytosol] + L-phenylalanine [cytosol]
   Genes: HGNC:11064

909. Y+LAT2 Utilized transport (r1813)
   L-leucine [extracellular space] + sodium(1+) [extracellular space] + L-phenylalanine [cytosol] -> L-leucine [cytosol] + sodium(1+) [cytosol] + L-phenylalanine [extracellular space]
   Genes: HGNC:11064

910. Y+LAT2 Utilized transport (r1785)
   L-leucine [cytosol] + sodium(1+) [extracellular space] + L-tyrosine [extracellular space] -> L-leucine [extracellular space] + sodium(1+) [cytosol] + L-tyrosine [cytosol]
   Genes: HGNC:11064

911. Y+LAT2 Utilized transport (r1814)
   L-leucine [extracellular space] + sodium(1+) [extracellular space] + L-tyrosine [cytosol] -> L-leucine [cytosol] + sodium(1+) [cytosol] + L-tyrosine [extracellular space]
   Genes: HGNC:11064

912. Y+LAT2 Utilized transport (r1831)
   L-leucine [cytosol] + sodium(1+) [extracellular space] + L-proline [extracellular space] -> L-leucine [extracellular space] + sodium(1+) [cytosol] + L-proline [cytosol]
   Genes: HGNC:11064

913. Y+LAT2 Utilized transport (r1816)
   L-leucine [extracellular space] + sodium(1+) [extracellular space] + L-proline [cytosol] -> L-leucine [cytosol] + sodium(1+) [cytosol] + L-proline [extracellular space]
   Genes: HGNC:11064

914. Y+LAT2 Utilized transport (r1861)
   L-leucine [cytosol] + sodium(1+) [extracellular space] + L-valine [extracellular space] -> L-leucine [extracellular space] + sodium(1+) [cytosol] + L-valine [cytosol]
   Genes: HGNC:11064

915. Y+LAT2 Utilized transport (r1818)
   L-leucine [extracellular space] + sodium(1+) [extracellular space] + L-valine [cytosol] -> L-leucine [cytosol] + sodium(1+) [cytosol] + L-valine [extracellular space]
   Genes: HGNC:11064

916. Y+LAT2 Utilized transport (r1876)
   L-leucine [cytosol] + sodium(1+) [extracellular space] + L-threonine [extracellular space] -> L-leucine [extracellular space] + sodium(1+) [cytosol] + L-threonine [cytosol]
   Genes: HGNC:11064

917. Y+LAT2 Utilized transport (r1819)
   L-leucine [extracellular space] + sodium(1+) [extracellular space] + L-threonine [cytosol] -> L-leucine [cytosol] + sodium(1+) [cytosol] + L-threonine [extracellular space]
   Genes: HGNC:11064

918. Amino Acid-Polyamine-Organocation (APC) TCDB:2.A.3.8.15 (r2001)
   L-leucine [cytosol] + L-lysinium(1+) [extracellular space] -> L-leucine [extracellular space] + L-lysinium(1+) [cytosol]
   Genes: HGNC:11067

919. Y+LAT2 Utilized transport (r1957)
   L-leucine [extracellular space] + L-lysinium(1+) [cytosol] + sodium(1+) [extracellular space] -> L-leucine [cytosol] + L-lysinium(1+) [extracellular space] + sodium(1+) [cytosol]
   Genes: HGNC:11064

920. transport of 3,4-Dihydroxy-L-phenylalanine by LAT1 in association with 4F2hc, across the apical surface of the memebranes. (34DHPHELAT1tc)
   L-dopa [extracellular space] + L-leucine [cytosol] -> L-dopa [cytosol] + L-leucine [extracellular space]

921. 3,4-Dihydroxy-L-phenylalanine transport (34DHPHEt)
   L-dopa [extracellular space] <-> L-dopa [cytosol]
   Genes: HGNC:17027

922. Y+LAT2 Utilized transport (r1959)
   L-leucine [extracellular space] + sodium(1+) [extracellular space] + ornithine [cytosol] -> L-leucine [cytosol] + sodium(1+) [cytosol] + ornithine [extracellular space]
   Genes: HGNC:11064

923. transport of L-Cystine into the cell in exchange for L-Leucine by b0,+AT transporter at the apical surfaces of the membranes of small intestine and renal cells. (CYSTLEUrBATtc)
   L-cystine [extracellular space] + L-leucine [cytosol] -> L-cystine [cytosol] + L-leucine [extracellular space]
   Genes: HGNC:11025 and HGNC:11067

924. Transport of L-Leucine into the intestinal cells by ATB0 transporter (LEUATB0tc)
   chloride [extracellular space] + L-leucine [extracellular space] + 2 sodium(1+) [extracellular space] -> chloride [cytosol] + L-leucine [cytosol] + 2 sodium(1+) [cytosol]
   Genes: HGNC:11047

925. Transport of L-Leucine into the cell and efflux of L-Phenylalanine out of the cell by LAT2 on the basolateral surfaces of kidney and intestine. (LEUPHELAT2tc)
   L-leucine [extracellular space] + L-phenylalanine [cytosol] <-> L-leucine [cytosol] + L-phenylalanine [extracellular space]

926. transport of L-Ornithine  into the cell in exchange for L-Leucine by b0,+AT transporter at the apical surfaces of the membranes of small intestine and renal cells. (ORNLEUrBATtc)
   L-leucine [cytosol] + ornithine [extracellular space] -> L-leucine [extracellular space] + ornithine [cytosol]
   Genes: HGNC:11025 and HGNC:11067

927. Y+LAT2 Utilized transport (r1664)
   L-lysinium(1+) [extracellular space] + ornithine [cytosol] <-> L-lysinium(1+) [cytosol] + ornithine [extracellular space]
   Genes: HGNC:11064

928. Serine/Lysine Na-dependent exchange (Ser in) (SERLYSNaex)
   L-lysinium(1+) [cytosol] + sodium(1+) [extracellular space] + L-serine [extracellular space] -> L-lysinium(1+) [extracellular space] + sodium(1+) [cytosol] + L-serine [cytosol]
   Genes: HGNC:11025 and HGNC:11065

929. L-lysine transport in via sodium symport (LYSt4)
   L-lysinium(1+) [extracellular space] + sodium(1+) [extracellular space] -> L-lysinium(1+) [cytosol] + sodium(1+) [cytosol]
   Genes: HGNC:10969 or HGNC:11047

930. Y+LAT2 Utilized transport (r1932)
   L-lysinium(1+) [cytosol] + L-methionine [extracellular space] + sodium(1+) [extracellular space] -> L-lysinium(1+) [extracellular space] + L-methionine [cytosol] + sodium(1+) [cytosol]
   Genes: HGNC:11064

931. L-lysine transport via diffusion (extracellular to cytosol) (LYStiDF)
   L-lysinium(1+) [extracellular space] -> L-lysinium(1+) [cytosol]
   Genes: HGNC:11057 or HGNC:11060 or HGNC:11061 or HGNC:14679

932. Y+LAT2 Utilized transport (r1937)
   L-lysinium(1+) [cytosol] + sodium(1+) [extracellular space] + L-tryptophan [extracellular space] -> L-lysinium(1+) [extracellular space] + sodium(1+) [cytosol] + L-tryptophan [cytosol]
   Genes: HGNC:11064

933. Amino Acid-Polyamine-Organocation (APC) TCDB:2.A.3.8.15 (r1995)
   L-lysinium(1+) [extracellular space] + L-serine [cytosol] -> L-lysinium(1+) [cytosol] + L-serine [extracellular space]
   Genes: HGNC:11067

934. Y+LAT2 Utilized transport (r1942)
   L-lysinium(1+) [cytosol] + sodium(1+) [extracellular space] + L-phenylalanine [extracellular space] -> L-lysinium(1+) [extracellular space] + sodium(1+) [cytosol] + L-phenylalanine [cytosol]
   Genes: HGNC:11064

935. Amino Acid-Polyamine-Organocation (APC) TCDB:2.A.3.8.15 (r1996)
   L-lysinium(1+) [extracellular space] + L-methionine [cytosol] -> L-lysinium(1+) [cytosol] + L-methionine [extracellular space]
   Genes: HGNC:11067

936. Y+LAT2 Utilized transport (r1947)
   L-lysinium(1+) [cytosol] + sodium(1+) [extracellular space] + L-tyrosine [extracellular space] -> L-lysinium(1+) [extracellular space] + sodium(1+) [cytosol] + L-tyrosine [cytosol]
   Genes: HGNC:11064

937. Amino Acid-Polyamine-Organocation (APC) TCDB:2.A.3.8.15 (r1997)
   L-lysinium(1+) [extracellular space] + L-tryptophan [cytosol] -> L-lysinium(1+) [cytosol] + L-tryptophan [extracellular space]
   Genes: HGNC:11067

938. Y+LAT2 Utilized transport (r1962)
   L-lysinium(1+) [cytosol] + sodium(1+) [extracellular space] + L-proline [extracellular space] -> L-lysinium(1+) [extracellular space] + sodium(1+) [cytosol] + L-proline [cytosol]
   Genes: HGNC:11064

939. Amino Acid-Polyamine-Organocation (APC) TCDB:2.A.3.8.15 (r1998)
   L-lysinium(1+) [extracellular space] + L-phenylalanine [cytosol] -> L-lysinium(1+) [cytosol] + L-phenylalanine [extracellular space]
   Genes: HGNC:11067

940. Y+LAT2 Utilized transport (r1972)
   L-lysinium(1+) [cytosol] + sodium(1+) [extracellular space] + L-valine [extracellular space] -> L-lysinium(1+) [extracellular space] + sodium(1+) [cytosol] + L-valine [cytosol]
   Genes: HGNC:11064

941. Amino Acid-Polyamine-Organocation (APC) TCDB:2.A.3.8.15 (r1999)
   L-lysinium(1+) [extracellular space] + L-tyrosine [cytosol] -> L-lysinium(1+) [cytosol] + L-tyrosine [extracellular space]
   Genes: HGNC:11067

942. Y+LAT2 Utilized transport (r1977)
   L-lysinium(1+) [cytosol] + sodium(1+) [extracellular space] + L-threonine [extracellular space] -> L-lysinium(1+) [extracellular space] + sodium(1+) [cytosol] + L-threonine [cytosol]
   Genes: HGNC:11064

943. Amino Acid-Polyamine-Organocation (APC) TCDB:2.A.3.8.15 (r2002)
   L-lysinium(1+) [extracellular space] + L-proline [cytosol] -> L-lysinium(1+) [cytosol] + L-proline [extracellular space]
   Genes: HGNC:11067

944. Amino Acid-Polyamine-Organocation (APC) TCDB:2.A.3.8.1 (r1612)
   L-proline [cytosol] + L-tryptophan [extracellular space] <-> L-proline [extracellular space] + L-tryptophan [cytosol]
   Genes: HGNC:11063 and HGNC:11026

945. Amino Acid-Polyamine-Organocation (APC) TCDB:2.A.3.8.1 (r1621)
   L-phenylalanine [extracellular space] + L-proline [cytosol] <-> L-phenylalanine [cytosol] + L-proline [extracellular space]
   Genes: HGNC:11063 and HGNC:11026

946. L-phenylalanine transport via diffusion (extracellular to cytosol) (PHEtec)
   L-phenylalanine [extracellular space] <-> L-phenylalanine [cytosol]
   Genes: HGNC:17027 or HGNC:23087 or HGNC:9225

947. Amino Acid-Polyamine-Organocation (APC) TCDB:2.A.3.8.1 (r1587)
   L-phenylalanine [cytosol] + L-serine [extracellular space] <-> L-phenylalanine [extracellular space] + L-serine [cytosol]
   Genes: HGNC:11063

948. L-phenylalanine transport in via sodium symport (PHEt4)
   sodium(1+) [extracellular space] + L-phenylalanine [extracellular space] -> sodium(1+) [cytosol] + L-phenylalanine [cytosol]
   Genes: HGNC:11047 or HGNC:11057 or HGNC:11060 or HGNC:11061 or HGNC:13447 or HGNC:13448 or (HGNC:13557 and HGNC:27960) or HGNC:14679 or (HGNC:27960 and HGNC:29437)

949. Amino Acid-Polyamine-Organocation (APC) TCDB:2.A.3.8.1 (r1608)
   L-phenylalanine [cytosol] + L-tryptophan [extracellular space] <-> L-phenylalanine [extracellular space] + L-tryptophan [cytosol]
   Genes: HGNC:11063

950. Y+LAT2 Utilized transport (r1765)
   sodium(1+) [extracellular space] + L-phenylalanine [extracellular space] + L-serine [cytosol] -> sodium(1+) [cytosol] + L-phenylalanine [cytosol] + L-serine [extracellular space]
   Genes: HGNC:11064

951. Y+LAT2 Utilized transport (r1722)
   sodium(1+) [extracellular space] + L-phenylalanine [cytosol] + L-serine [extracellular space] -> sodium(1+) [cytosol] + L-phenylalanine [extracellular space] + L-serine [cytosol]
   Genes: HGNC:11064

952. Y+LAT2 Utilized transport (r1766)
   L-methionine [cytosol] + sodium(1+) [extracellular space] + L-phenylalanine [extracellular space] -> L-methionine [extracellular space] + sodium(1+) [cytosol] + L-phenylalanine [cytosol]
   Genes: HGNC:11064

953. Y+LAT2 Utilized transport (r1735)
   L-methionine [extracellular space] + sodium(1+) [extracellular space] + L-serine [cytosol] -> L-methionine [cytosol] + sodium(1+) [cytosol] + L-serine [extracellular space]
   Genes: HGNC:11064

954. Y+LAT2 Utilized transport (r1720)
   L-methionine [cytosol] + sodium(1+) [extracellular space] + L-serine [extracellular space] -> L-methionine [extracellular space] + sodium(1+) [cytosol] + L-serine [cytosol]
   Genes: HGNC:11064

955. Y+LAT2 Utilized transport (r1736)
   L-methionine [extracellular space] + sodium(1+) [extracellular space] + L-tryptophan [cytosol] -> L-methionine [cytosol] + sodium(1+) [cytosol] + L-tryptophan [extracellular space]
   Genes: HGNC:11064

956. Y+LAT2 Utilized transport (r1751)
   L-methionine [cytosol] + sodium(1+) [extracellular space] + L-tryptophan [extracellular space] -> L-methionine [extracellular space] + sodium(1+) [cytosol] + L-tryptophan [cytosol]
   Genes: HGNC:11064

957. Y+LAT2 Utilized transport (r1737)
   L-methionine [extracellular space] + sodium(1+) [extracellular space] + L-phenylalanine [cytosol] -> L-methionine [cytosol] + sodium(1+) [cytosol] + L-phenylalanine [extracellular space]
   Genes: HGNC:11064

958. Y+LAT2 Utilized transport (r1781)
   L-methionine [cytosol] + sodium(1+) [extracellular space] + L-tyrosine [extracellular space] -> L-methionine [extracellular space] + sodium(1+) [cytosol] + L-tyrosine [cytosol]
   Genes: HGNC:11064

959. Y+LAT2 Utilized transport (r1738)
   L-methionine [extracellular space] + sodium(1+) [extracellular space] + L-tyrosine [cytosol] -> L-methionine [cytosol] + sodium(1+) [cytosol] + L-tyrosine [extracellular space]
   Genes: HGNC:11064

960. Y+LAT2 Utilized transport (r1826)
   L-methionine [cytosol] + sodium(1+) [extracellular space] + L-proline [extracellular space] -> L-methionine [extracellular space] + sodium(1+) [cytosol] + L-proline [cytosol]
   Genes: HGNC:11064

961. Y+LAT2 Utilized transport (r1741)
   L-methionine [extracellular space] + sodium(1+) [extracellular space] + L-proline [cytosol] -> L-methionine [cytosol] + sodium(1+) [cytosol] + L-proline [extracellular space]
   Genes: HGNC:11064

962. Y+LAT2 Utilized transport (r1856)
   L-methionine [cytosol] + sodium(1+) [extracellular space] + L-valine [extracellular space] -> L-methionine [extracellular space] + sodium(1+) [cytosol] + L-valine [cytosol]
   Genes: HGNC:11064

963. Y+LAT2 Utilized transport (r1743)
   L-methionine [extracellular space] + sodium(1+) [extracellular space] + L-valine [cytosol] -> L-methionine [cytosol] + sodium(1+) [cytosol] + L-valine [extracellular space]
   Genes: HGNC:11064

964. Y+LAT2 Utilized transport (r1871)
   L-methionine [cytosol] + sodium(1+) [extracellular space] + L-threonine [extracellular space] -> L-methionine [extracellular space] + sodium(1+) [cytosol] + L-threonine [cytosol]
   Genes: HGNC:11064

965. Y+LAT2 Utilized transport (r1744)
   L-methionine [extracellular space] + sodium(1+) [extracellular space] + L-threonine [cytosol] -> L-methionine [cytosol] + sodium(1+) [cytosol] + L-threonine [extracellular space]
   Genes: HGNC:11064

966. Amino Acid-Polyamine-Organocation (APC) TCDB:2.A.3.8.15 (r2028)
   L-methionine [cytosol] + ornithine [extracellular space] -> L-methionine [extracellular space] + ornithine [cytosol]
   Genes: HGNC:11067

967. Y+LAT2 Utilized transport (r1934)
   L-methionine [extracellular space] + sodium(1+) [extracellular space] + ornithine [cytosol] -> L-methionine [cytosol] + sodium(1+) [cytosol] + ornithine [extracellular space]
   Genes: HGNC:11064

968. ornithine transport via diffusion (extracellular to cytosol) (ORNtiDF)
   ornithine [extracellular space] -> ornithine [cytosol]
   Genes: HGNC:11057 or HGNC:11060 or HGNC:11061

969. Y+LAT2 Utilized transport (r1929)
   sodium(1+) [extracellular space] + ornithine [cytosol] + L-serine [extracellular space] -> sodium(1+) [cytosol] + ornithine [extracellular space] + L-serine [cytosol]
   Genes: HGNC:11064

970. Amino Acid-Polyamine-Organocation (APC) TCDB:2.A.3.8.15 (r2027)
   ornithine [extracellular space] + L-serine [cytosol] -> ornithine [cytosol] + L-serine [extracellular space]
   Genes: HGNC:11067

971. Y+LAT2 Utilized transport (r1939)
   sodium(1+) [extracellular space] + ornithine [cytosol] + L-tryptophan [extracellular space] -> sodium(1+) [cytosol] + ornithine [extracellular space] + L-tryptophan [cytosol]
   Genes: HGNC:11064

972. Amino Acid-Polyamine-Organocation (APC) TCDB:2.A.3.8.15 (r2029)
   ornithine [extracellular space] + L-tryptophan [cytosol] -> ornithine [cytosol] + L-tryptophan [extracellular space]
   Genes: HGNC:11067

973. Y+LAT2 Utilized transport (r1944)
   sodium(1+) [extracellular space] + ornithine [cytosol] + L-phenylalanine [extracellular space] -> sodium(1+) [cytosol] + ornithine [extracellular space] + L-phenylalanine [cytosol]
   Genes: HGNC:11064

974. Amino Acid-Polyamine-Organocation (APC) TCDB:2.A.3.8.15 (r2030)
   ornithine [extracellular space] + L-phenylalanine [cytosol] -> ornithine [cytosol] + L-phenylalanine [extracellular space]
   Genes: HGNC:11067

975. Y+LAT2 Utilized transport (r1949)
   sodium(1+) [extracellular space] + ornithine [cytosol] + L-tyrosine [extracellular space] -> sodium(1+) [cytosol] + ornithine [extracellular space] + L-tyrosine [cytosol]
   Genes: HGNC:11064

976. Amino Acid-Polyamine-Organocation (APC) TCDB:2.A.3.8.15 (r2031)
   ornithine [extracellular space] + L-tyrosine [cytosol] -> ornithine [cytosol] + L-tyrosine [extracellular space]
   Genes: HGNC:11067

977. Y+LAT2 Utilized transport (r1964)
   sodium(1+) [extracellular space] + ornithine [cytosol] + L-proline [extracellular space] -> sodium(1+) [cytosol] + ornithine [extracellular space] + L-proline [cytosol]
   Genes: HGNC:11064

978. Amino Acid-Polyamine-Organocation (APC) TCDB:2.A.3.8.15 (r2034)
   ornithine [extracellular space] + L-proline [cytosol] -> ornithine [cytosol] + L-proline [extracellular space]
   Genes: HGNC:11067

979. Y+LAT2 Utilized transport (r1974)
   sodium(1+) [extracellular space] + ornithine [cytosol] + L-valine [extracellular space] -> sodium(1+) [cytosol] + ornithine [extracellular space] + L-valine [cytosol]
   Genes: HGNC:11064

980. Amino Acid-Polyamine-Organocation (APC) TCDB:2.A.3.8.15 (r2036)
   ornithine [extracellular space] + L-valine [cytosol] -> ornithine [cytosol] + L-valine [extracellular space]
   Genes: HGNC:11067

981. Y+LAT2 Utilized transport (r1979)
   sodium(1+) [extracellular space] + ornithine [cytosol] + L-threonine [extracellular space] -> sodium(1+) [cytosol] + ornithine [extracellular space] + L-threonine [cytosol]
   Genes: HGNC:11064

982. Amino Acid-Polyamine-Organocation (APC) TCDB:2.A.3.8.15 (r2037)
   ornithine [extracellular space] + L-threonine [cytosol] -> ornithine [cytosol] + L-threonine [extracellular space]
   Genes: HGNC:11067

983. L-serine/L-threonine Na-dependent exchange (Thr-L in) (THRSERNaEx)
   sodium(1+) [extracellular space] + L-serine [cytosol] + L-threonine [extracellular space] -> sodium(1+) [cytosol] + L-serine [extracellular space] + L-threonine [cytosol]
   Genes: HGNC:10942 or HGNC:10943

984. L-serine via sodium symport (SERt4)
   sodium(1+) [extracellular space] + L-serine [extracellular space] -> sodium(1+) [cytosol] + L-serine [cytosol]
   Genes: HGNC:11047 or HGNC:13447 or HGNC:13448 or (HGNC:13557 and HGNC:27960) or HGNC:14679 or (HGNC:27960 and HGNC:29437)

985. L-cystine/glycine exchanger (cystine in) (CYSTSERex)
   L-cystine [extracellular space] + L-serine [cytosol] -> L-cystine [cytosol] + L-serine [extracellular space]
   Genes: HGNC:11025 and HGNC:11067

986. L-serine/L-threonine Na-dependent exchange (Ser-L in) (SERTHRNaEx)
   sodium(1+) [extracellular space] + L-serine [extracellular space] + L-threonine [cytosol] -> sodium(1+) [cytosol] + L-serine [cytosol] + L-threonine [extracellular space]
   Genes: HGNC:10942 or HGNC:10943

987. Amino Acid-Polyamine-Organocation (APC) TCDB:2.A.3.8.1 (r1586)
   L-serine [extracellular space] + L-tryptophan [cytosol] <-> L-serine [cytosol] + L-tryptophan [extracellular space]
   Genes: HGNC:11063

988. Amino Acid-Polyamine-Organocation (APC) TCDB:2.A.3.8.1 (r1588)
   L-serine [extracellular space] + L-tyrosine [cytosol] <-> L-serine [cytosol] + L-tyrosine [extracellular space]
   Genes: HGNC:11063

989. Amino Acid-Polyamine-Organocation (APC) TCDB:2.A.3.8.1 (r1593)
   L-serine [extracellular space] + L-valine [cytosol] <-> L-serine [cytosol] + L-valine [extracellular space]
   Genes: HGNC:11063

990. Amino Acid-Polyamine-Organocation (APC) TCDB:2.A.3.8.1 (r1594)
   L-serine [extracellular space] + L-threonine [cytosol] <-> L-serine [cytosol] + L-threonine [extracellular space]
   Genes: HGNC:11063

991. Y+LAT2 Utilized transport (r1750)
   sodium(1+) [extracellular space] + L-serine [cytosol] + L-tryptophan [extracellular space] -> sodium(1+) [cytosol] + L-serine [extracellular space] + L-tryptophan [cytosol]
   Genes: HGNC:11064

992. Y+LAT2 Utilized transport (r1721)
   sodium(1+) [extracellular space] + L-serine [extracellular space] + L-tryptophan [cytosol] -> sodium(1+) [cytosol] + L-serine [cytosol] + L-tryptophan [extracellular space]
   Genes: HGNC:11064

993. Y+LAT2 Utilized transport (r1780)
   sodium(1+) [extracellular space] + L-serine [cytosol] + L-tyrosine [extracellular space] -> sodium(1+) [cytosol] + L-serine [extracellular space] + L-tyrosine [cytosol]
   Genes: HGNC:11064

994. Y+LAT2 Utilized transport (r1723)
   sodium(1+) [extracellular space] + L-serine [extracellular space] + L-tyrosine [cytosol] -> sodium(1+) [cytosol] + L-serine [cytosol] + L-tyrosine [extracellular space]
   Genes: HGNC:11064

995. Y+LAT2 Utilized transport (r1825)
   sodium(1+) [extracellular space] + L-proline [extracellular space] + L-serine [cytosol] -> sodium(1+) [cytosol] + L-proline [cytosol] + L-serine [extracellular space]
   Genes: HGNC:11064

996. Amino Acid-Polyamine-Organocation (APC) TCDB:2.A.3.8.1 (r1629)
   L-proline [cytosol] + L-tyrosine [extracellular space] <-> L-proline [extracellular space] + L-tyrosine [cytosol]
   Genes: HGNC:11063

997. Amino Acid-Polyamine-Organocation (APC) TCDB:2.A.3.8.1 (r1649)
   L-proline [extracellular space] + L-valine [cytosol] <-> L-proline [cytosol] + L-valine [extracellular space]
   Genes: HGNC:11063

998. Amino Acid-Polyamine-Organocation (APC) TCDB:2.A.3.8.1 (r1650)
   L-proline [extracellular space] + L-threonine [cytosol] <-> L-proline [cytosol] + L-threonine [extracellular space]
   Genes: HGNC:11063

999. Y+LAT2 Utilized transport (r1726)
   sodium(1+) [extracellular space] + L-proline [cytosol] + L-serine [extracellular space] -> sodium(1+) [cytosol] + L-proline [extracellular space] + L-serine [cytosol]
   Genes: HGNC:11064

1000. Y+LAT2 Utilized transport (r1827)
   sodium(1+) [extracellular space] + L-proline [extracellular space] + L-tryptophan [cytosol] -> sodium(1+) [cytosol] + L-proline [cytosol] + L-tryptophan [extracellular space]
   Genes: HGNC:11064

1001. Y+LAT2 Utilized transport (r1756)
   sodium(1+) [extracellular space] + L-proline [cytosol] + L-tryptophan [extracellular space] -> sodium(1+) [cytosol] + L-proline [extracellular space] + L-tryptophan [cytosol]
   Genes: HGNC:11064

1002. Y+LAT2 Utilized transport (r1828)
   sodium(1+) [extracellular space] + L-phenylalanine [cytosol] + L-proline [extracellular space] -> sodium(1+) [cytosol] + L-phenylalanine [extracellular space] + L-proline [cytosol]
   Genes: HGNC:11064

1003. Y+LAT2 Utilized transport (r1767)
   sodium(1+) [extracellular space] + L-phenylalanine [extracellular space] + L-tryptophan [cytosol] -> sodium(1+) [cytosol] + L-phenylalanine [cytosol] + L-tryptophan [extracellular space]
   Genes: HGNC:11064

1004. Y+LAT2 Utilized transport (r1752)
   sodium(1+) [extracellular space] + L-phenylalanine [cytosol] + L-tryptophan [extracellular space] -> sodium(1+) [cytosol] + L-phenylalanine [extracellular space] + L-tryptophan [cytosol]
   Genes: HGNC:11064

1005. Y+LAT2 Utilized transport (r1768)
   sodium(1+) [extracellular space] + L-phenylalanine [extracellular space] + L-tyrosine [cytosol] -> sodium(1+) [cytosol] + L-phenylalanine [cytosol] + L-tyrosine [extracellular space]
   Genes: HGNC:11064

1006. Y+LAT2 Utilized transport (r1783)
   sodium(1+) [extracellular space] + L-phenylalanine [cytosol] + L-tyrosine [extracellular space] -> sodium(1+) [cytosol] + L-phenylalanine [extracellular space] + L-tyrosine [cytosol]
   Genes: HGNC:11064

1007. Y+LAT2 Utilized transport (r1771)
   sodium(1+) [extracellular space] + L-phenylalanine [extracellular space] + L-proline [cytosol] -> sodium(1+) [cytosol] + L-phenylalanine [cytosol] + L-proline [extracellular space]
   Genes: HGNC:11064

1008. Y+LAT2 Utilized transport (r1858)
   sodium(1+) [extracellular space] + L-phenylalanine [cytosol] + L-valine [extracellular space] -> sodium(1+) [cytosol] + L-phenylalanine [extracellular space] + L-valine [cytosol]
   Genes: HGNC:11064

1009. Y+LAT2 Utilized transport (r1773)
   sodium(1+) [extracellular space] + L-phenylalanine [extracellular space] + L-valine [cytosol] -> sodium(1+) [cytosol] + L-phenylalanine [cytosol] + L-valine [extracellular space]
   Genes: HGNC:11064

1010. Y+LAT2 Utilized transport (r1873)
   sodium(1+) [extracellular space] + L-phenylalanine [cytosol] + L-threonine [extracellular space] -> sodium(1+) [cytosol] + L-phenylalanine [extracellular space] + L-threonine [cytosol]
   Genes: HGNC:11064

1011. Y+LAT2 Utilized transport (r1774)
   sodium(1+) [extracellular space] + L-phenylalanine [extracellular space] + L-threonine [cytosol] -> sodium(1+) [cytosol] + L-phenylalanine [cytosol] + L-threonine [extracellular space]
   Genes: HGNC:11064

1012. transport of L-Asparagine into the cell and efflux of L-Phenylalanine out of the cell by LAT2 on the basolateral surfaces of kidney and intestine. (ASNPHELAT2tc)
   L-asparagine [extracellular space] + L-phenylalanine [cytosol] -> L-asparagine [cytosol] + L-phenylalanine [extracellular space]
   Genes: HGNC:11066 and HGNC:11026

1013. transport of L-Phenylalanine into the intestinal cells by ATB0 transporter (PHEATB0tc)
   chloride [extracellular space] + 2 sodium(1+) [extracellular space] + L-phenylalanine [extracellular space] -> chloride [cytosol] + 2 sodium(1+) [cytosol] + L-phenylalanine [cytosol]
   Genes: HGNC:11047

1014. transport of L-Cysteine into the cell and efflux of L-Phenylalanine out of the cell by LAT2 on the basolateral surfaces of kidney and intestine. (CYSPHELAT2tc)
   L-cysteine [extracellular space] + L-phenylalanine [cytosol] -> L-cysteine [cytosol] + L-phenylalanine [extracellular space]

1015. transport of Phenylalanine by y+LAT1 or y+LAT2 with co-transporter of h in small intestine and kidney (PHEyLATthc)
   L-argininium(1+) [cytosol] + H+ [extracellular space] + L-phenylalanine [extracellular space] -> L-argininium(1+) [extracellular space] + H+ [cytosol] + L-phenylalanine [cytosol]
   Genes: (HGNC:11026 and HGNC:11064) or (HGNC:11026 and HGNC:11065)

1016. transport of L-Isoleucine into the cell and efflux of L-Phenylalanine out of the cell by LAT2 on the basolateral surfaces of kidney and intestine. (ILEPHELAT2tc)
   L-isoleucine [extracellular space] + L-phenylalanine [cytosol] -> L-isoleucine [cytosol] + L-phenylalanine [extracellular space]

1017. transport of L-Threonine into the cell and efflux of L-Phenylalanine out of the cell by LAT2 on the basolateral surfaces of kidney and intestine. (THRPHELAT2tc)
   L-phenylalanine [cytosol] + L-threonine [extracellular space] -> L-phenylalanine [extracellular space] + L-threonine [cytosol]

1018. Amino Acid-Polyamine-Organocation (APC) TCDB:2.A.3.8.1 (r1615)
   L-threonine [cytosol] + L-tryptophan [extracellular space] <-> L-threonine [extracellular space] + L-tryptophan [cytosol]
   Genes: HGNC:11063 and HGNC:11026

1019. L-threonine  via sodium symport (THRt4)
   sodium(1+) [extracellular space] + L-threonine [extracellular space] -> sodium(1+) [cytosol] + L-threonine [cytosol]
   Genes: HGNC:11047 or HGNC:13447 or HGNC:13448 or (HGNC:13557 and HGNC:27960) or (HGNC:27960 and HGNC:29437)

1020. Amino Acid-Polyamine-Organocation (APC) TCDB:2.A.3.8.1 (r1632)
   L-threonine [cytosol] + L-tyrosine [extracellular space] <-> L-threonine [extracellular space] + L-tyrosine [cytosol]
   Genes: HGNC:11063 and HGNC:11026

1021. Amino Acid-Polyamine-Organocation (APC) TCDB:2.A.3.8.1 (r1657)
   L-threonine [cytosol] + L-valine [extracellular space] <-> L-threonine [extracellular space] + L-valine [cytosol]
   Genes: HGNC:11063

1022. Y+LAT2 Utilized transport (r1872)
   sodium(1+) [extracellular space] + L-threonine [extracellular space] + L-tryptophan [cytosol] -> sodium(1+) [cytosol] + L-threonine [cytosol] + L-tryptophan [extracellular space]
   Genes: HGNC:11064

1023. Y+LAT2 Utilized transport (r1759)
   sodium(1+) [extracellular space] + L-threonine [cytosol] + L-tryptophan [extracellular space] -> sodium(1+) [cytosol] + L-threonine [extracellular space] + L-tryptophan [cytosol]
   Genes: HGNC:11064

1024. Y+LAT2 Utilized transport (r1874)
   sodium(1+) [extracellular space] + L-threonine [extracellular space] + L-tyrosine [cytosol] -> sodium(1+) [cytosol] + L-threonine [cytosol] + L-tyrosine [extracellular space]
   Genes: HGNC:11064

1025. Y+LAT2 Utilized transport (r1789)
   sodium(1+) [extracellular space] + L-threonine [cytosol] + L-tyrosine [extracellular space] -> sodium(1+) [cytosol] + L-threonine [extracellular space] + L-tyrosine [cytosol]
   Genes: HGNC:11064

1026. Y+LAT2 Utilized transport (r1877)
   sodium(1+) [extracellular space] + L-proline [cytosol] + L-threonine [extracellular space] -> sodium(1+) [cytosol] + L-proline [extracellular space] + L-threonine [cytosol]
   Genes: HGNC:11064

1027. Y+LAT2 Utilized transport (r1829)
   sodium(1+) [extracellular space] + L-proline [extracellular space] + L-tyrosine [cytosol] -> sodium(1+) [cytosol] + L-proline [cytosol] + L-tyrosine [extracellular space]
   Genes: HGNC:11064

1028. Y+LAT2 Utilized transport (r1786)
   sodium(1+) [extracellular space] + L-proline [cytosol] + L-tyrosine [extracellular space] -> sodium(1+) [cytosol] + L-proline [extracellular space] + L-tyrosine [cytosol]
   Genes: HGNC:11064

1029. Y+LAT2 Utilized transport (r1833)
   sodium(1+) [extracellular space] + L-proline [extracellular space] + L-valine [cytosol] -> sodium(1+) [cytosol] + L-proline [cytosol] + L-valine [extracellular space]
   Genes: HGNC:11064

1030. Y+LAT2 Utilized transport (r1862)
   sodium(1+) [extracellular space] + L-proline [cytosol] + L-valine [extracellular space] -> sodium(1+) [cytosol] + L-proline [extracellular space] + L-valine [cytosol]
   Genes: HGNC:11064

1031. Y+LAT2 Utilized transport (r1834)
   sodium(1+) [extracellular space] + L-proline [extracellular space] + L-threonine [cytosol] -> sodium(1+) [cytosol] + L-proline [cytosol] + L-threonine [extracellular space]
   Genes: HGNC:11064

1032. aspartate intake by system ASCT-1 transporter (ASPPROASCT1)
   L-aspartate(1-) [extracellular space] + sodium(1+) [extracellular space] + L-proline [cytosol] -> L-aspartate(1-) [cytosol] + sodium(1+) [cytosol] + L-proline [extracellular space]
   Genes: HGNC:10942

1033. transport of L-Proline by the apical IMINO amino acid transporters in kidney and intestine (PROIMINOtc)
   chloride [extracellular space] + 2 sodium(1+) [extracellular space] + L-proline [extracellular space] -> chloride [cytosol] + 2 sodium(1+) [cytosol] + L-proline [cytosol]
   Genes: HGNC:29437 and HGNC:30927

1034. Y+LAT2 Utilized transport (r1879)
   sodium(1+) [extracellular space] + L-threonine [extracellular space] + L-valine [cytosol] -> sodium(1+) [cytosol] + L-threonine [cytosol] + L-valine [extracellular space]
   Genes: HGNC:11064

1035. Y+LAT2 Utilized transport (r1864)
   sodium(1+) [extracellular space] + L-threonine [cytosol] + L-valine [extracellular space] -> sodium(1+) [cytosol] + L-threonine [extracellular space] + L-valine [cytosol]
   Genes: HGNC:11064

1036. Major Facilitator(MFS) TCDB:2.A.1.44.1 (r2534)
   L-threonine [extracellular space] <-> L-threonine [cytosol]
   Genes: HGNC:9225

1037. Amino Acid-Polyamine-Organocation (APC) TCDB:2.A.3.8.15 (r2005)
   L-lysinium(1+) [extracellular space] + L-threonine [cytosol] -> L-lysinium(1+) [cytosol] + L-threonine [extracellular space]
   Genes: HGNC:11067

1038. Transport of L-Threonine into the intestinal cells by ATB0 transporter (THRATB0tc)
   chloride [extracellular space] + 2 sodium(1+) [extracellular space] + L-threonine [extracellular space] -> chloride [cytosol] + 2 sodium(1+) [cytosol] + L-threonine [cytosol]
   Genes: HGNC:11047

1039. L-valine transport via diffusion (extracellular to cytosol) (VALtec)
   L-valine [extracellular space] <-> L-valine [cytosol]
   Genes: HGNC:23087 or HGNC:9225

1040. Amino Acid-Polyamine-Organocation (APC) TCDB:2.A.3.8.1 (r1614)
   L-tryptophan [extracellular space] + L-valine [cytosol] <-> L-tryptophan [cytosol] + L-valine [extracellular space]
   Genes: HGNC:11063 and HGNC:11026

1041. L-tryptophan transport (TRPt)
   L-tryptophan [extracellular space] <-> L-tryptophan [cytosol]
   Genes: HGNC:17027 or HGNC:19660

1042. Amino Acid-Polyamine-Organocation (APC) TCDB:2.A.3.8.1 (r1609)
   L-tryptophan [extracellular space] + L-tyrosine [cytosol] <-> L-tryptophan [cytosol] + L-tyrosine [extracellular space]
   Genes: HGNC:11063

1043. Y+LAT2 Utilized transport (r1782)
   sodium(1+) [extracellular space] + L-tryptophan [cytosol] + L-tyrosine [extracellular space] -> sodium(1+) [cytosol] + L-tryptophan [extracellular space] + L-tyrosine [cytosol]
   Genes: HGNC:11064

1044. L-tryptophan transport in via sodium symport (TRPt4)
   sodium(1+) [extracellular space] + L-tryptophan [extracellular space] -> sodium(1+) [cytosol] + L-tryptophan [cytosol]
   Genes: HGNC:11047 or (HGNC:13557 and HGNC:27960) or (HGNC:27960 and HGNC:29437)

1045. Y+LAT2 Utilized transport (r1857)
   sodium(1+) [extracellular space] + L-tryptophan [cytosol] + L-valine [extracellular space] -> sodium(1+) [cytosol] + L-tryptophan [extracellular space] + L-valine [cytosol]
   Genes: HGNC:11064

1046. Y+LAT2 Utilized transport (r1753)
   sodium(1+) [extracellular space] + L-tryptophan [extracellular space] + L-tyrosine [cytosol] -> sodium(1+) [cytosol] + L-tryptophan [cytosol] + L-tyrosine [extracellular space]
   Genes: HGNC:11064

1047. L-tyrosine transport (TYRt)
   L-tyrosine [extracellular space] <-> L-tyrosine [cytosol]
   Genes: HGNC:17027

1048. Amino Acid-Polyamine-Organocation (APC) TCDB:2.A.3.8.1 (r1631)
   L-tyrosine [extracellular space] + L-valine [cytosol] <-> L-tyrosine [cytosol] + L-valine [extracellular space]
   Genes: HGNC:11063

1049. Y+LAT2 Utilized transport (r1859)
   sodium(1+) [extracellular space] + L-tyrosine [cytosol] + L-valine [extracellular space] -> sodium(1+) [cytosol] + L-tyrosine [extracellular space] + L-valine [cytosol]
   Genes: HGNC:11064

1050. L-tyrosine transport in via sodium symport (TYRt4)
   sodium(1+) [extracellular space] + L-tyrosine [extracellular space] -> sodium(1+) [cytosol] + L-tyrosine [cytosol]
   Genes: HGNC:11047 or (HGNC:13557 and HGNC:27960) or (HGNC:27960 and HGNC:29437)

1051. Y+LAT2 Utilized transport (r1788)
   sodium(1+) [extracellular space] + L-tyrosine [extracellular space] + L-valine [cytosol] -> sodium(1+) [cytosol] + L-tyrosine [cytosol] + L-valine [extracellular space]
   Genes: HGNC:11064

1052. Y+LAT2 Utilized transport (r1855)
   sodium(1+) [extracellular space] + L-serine [cytosol] + L-valine [extracellular space] -> sodium(1+) [cytosol] + L-serine [extracellular space] + L-valine [cytosol]
   Genes: HGNC:11064

1053. Y+LAT2 Utilized transport (r1728)
   sodium(1+) [extracellular space] + L-serine [extracellular space] + L-valine [cytosol] -> sodium(1+) [cytosol] + L-serine [cytosol] + L-valine [extracellular space]
   Genes: HGNC:11064

1054. Major Facilitator(MFS) TCDB:2.A.1.44.1 (r2526)
   L-serine [extracellular space] <-> L-serine [cytosol]
   Genes: HGNC:9225

1055. transport of L-Valine into the intestinal cells by ATB0 transporter (VALATB0tc)
   chloride [extracellular space] + 2 sodium(1+) [extracellular space] + L-valine [extracellular space] -> chloride [cytosol] + 2 sodium(1+) [cytosol] + L-valine [cytosol]
   Genes: HGNC:11047